Organism: Homo sapiens
Category: Metabolic

## Summary
A triglyceride (TG, triacylglycerol, TAG, or triacylglyceride) is an ester derived from glycerol and three fatty acids. Triglycerides are the main constituents of body fat in humans and other animals, as well as vegetable fat. They are also present in the blood to enable the bidirectional transference of adipose fat and blood glucose from the liver, and are a major component of human skin oils. (Wikipedia) De novo biosynthesis of triglycerides is also known as the phosphatidic acid pathway, and it is mainly associated with the liver and adipose tissue. All membrane-localized enzymes are coloured dark green in the image. First, dihydroxyacetone phosphate (or glycerone phosphate) from glycolysis is used by the cytosolic enzyme glycerol-3-phosphate dehydrogenase [NAD(+)] to synthesize sn-glycerol 3-phosphate. Second, the mitochondrial outer membrane enzyme glycerol-3-phosphate acyltransferase esterifies an acyl-group to the sn-1 position of sn-glycerol 3-phosphate to form 1-acyl-sn-glycerol 3-phosphate (lysophosphatidic acid or LPA). The next three steps are localized to the endoplasmic reticulum membrane. The enzyme 1-acyl-sn-glycerol-3-phosphate acyltransferase converts LPA into phosphatidic acid (1,2-diacyl-sn-glycerol 3-phosphate) by esterifying an acyl-group to the sn-2 position of the glycerol backbone. Next, magnesium-dependent phosphatidate phosphatase catalyzes the conversion of phosphatidic acid into diacylglycerol. Last, the enzyme diacylglycerol O-acyltransferase synthesizes triacylglycerol from diacylglycerol and a fatty acyl-CoA.

## Steps
1. NADH + Dihydroxyacetone phosphate + Hydrogen Ion => NAD + Glycerol 3-phosphate; catalysed by Glycerol-3-phosphate dehydrogenase [NAD(+)], cytoplasmic (GPD1)
2. Glycerol 3-phosphate + Erucoyl-CoA => Coenzyme A + LPA(22:1(13Z)/0:0); catalysed by Glycerol-3-phosphate acyltransferase 1, mitochondrial (GPAM)
3. LPA(22:1(13Z)/0:0) + Palmityl-CoA => Coenzyme A + PA(22:1(13Z)/16:0); catalysed by 1-acyl-sn-glycerol-3-phosphate acyltransferase alpha (AGPAT1)
4. PA(22:1(13Z)/16:0) + Water => DG(22:1(13Z)/16:0/0:0) + Phosphate; catalysed by Phosphatidate phosphatase LPIN1 (LPIN1)
5. DG(22:1(13Z)/16:0/0:0) + Dihomo-gamma-Linolenoyl-CoA => Coenzyme A + TG(22:1(13Z)/16:0/20:3(8Z,11Z,14Z)); catalysed by Diacylglycerol O-acyltransferase 1 (DGAT1)

## Linked pathways
Glycolysis via Dihydroxyacetone phosphate

## Proteins
Glycerol-3-phosphate acyltransferase 1, mitochondrial (GPAM, Q9HCL2); Glycerol-3-phosphate dehydrogenase [NAD(+)], cytoplasmic (GPD1, P21695); 1-acyl-sn-glycerol-3-phosphate acyltransferase alpha (AGPAT1, Q99943); Diacylglycerol O-acyltransferase 1 (DGAT1, O75907); Phosphatidate phosphatase LPIN1 (LPIN1, Q14693)

## Metabolites
Coenzyme A; DG(22:1(13Z)/16:0/0:0); Dihomo-gamma-Linolenoyl-CoA; Dihydroxyacetone phosphate; Erucoyl-CoA; Glycerol 3-phosphate; Hydrogen Ion; LPA(22:1(13Z)/0:0); NAD; NADH; PA(22:1(13Z)/16:0); Palmityl-CoA; Phosphate; TG(22:1(13Z)/16:0/20:3(8Z,11Z,14Z)); Water

## References
PMID 18238778, PMID 21873652, PMID 16214399, PMID 8944226, PMID 24549054, PMID 7772607, PMID 14702039, PMID 17974005

Pathway: De Novo Triacylglycerol Biosynthesis TG(22:1(13Z)/16:0/20:3(8Z,11Z,14Z)) (SMP0036834, PW037736)